One subsystem of 33036.3 (emmamglass/ProbioticsAndWomensHealth), a genome-scale metabolic model of Anaerococcus tetradius: 5 reactions and 9 genes.
The model file names no subsystems; reactions are grouped by the subsystem or pathway that their identifiers have in BiGG, VMH, KEGG or MetaCyc, so a group may be only a fragment of its pathway.
Identifiers like apr:Apre_1356 are KEGG genes, often of other species, which seem to stand in for this genome's matching genes.

1. Butanoyl-CoA:oxygen 2-oxidoreductase, EC 1.3.3.6, 1.3.8.1, 1.3.99.-
   Butyryl-CoA + FAD <-> Crotonyl-CoA + FADH2  (cytosol)
   Genes: apr:Apre_1356 or fnu:FN1424 or bip:Bint_2792

2. Probable Enoyl-Coa Hydratase/Isomerase, EC 4.2.1.-, 4.2.1.17, 4.2.1.55
   Crotonyl-CoA + H2O <-> (S)-3-Hydroxybutyryl-CoA  (cytosol)
   Genes: apr:Apre_1353 or naf:GQ61_04005

3. Acetyl-Coa C-Acyltransferase, Putative / 3-Ketoacyl-Coa Thiolase, Putative, EC 2.3.1.9
   2 Acetyl-CoA <-> Acetoacetyl-CoA + CoA  (cytosol)
   Genes: apr:Apre_1351

4. primary_alcohol:NAD+ oxidoreductase, EC 1.1.1.1, 1.1.1.71
   1-Alcohol + NAD <-> RCHO + NADH + H+  (cytosol)
   Genes: ock:EXM22_12425

5. Aldehyde:NAD+ oxidoreductase, EC 1.2.1.3, 1.2.1.5
   H2O + NAD + RCHO <-> Fatty acid + NADH + 2 H+  (cytosol)
   Genes: apr:Apre_1244 or apr:Apre_0503

Genes: apr:Apre_1353, naf:GQ61_04005, apr:Apre_1356, fnu:FN1424, bip:Bint_2792, apr:Apre_1351, ock:EXM22_12425, apr:Apre_1244, apr:Apre_0503

Subsystem: Fatty Acid Degradation